A KEGG organism pathway
Organism: Stenotrophomonas sp. WZN-1 (Prokaryotes > Bacteria > other Gammaproteobacteria > Stenotrophomonas)
Derived from the reference map by orthology, which does not show that the pathway is active here.

Reaction sequence 1
(1) Oxaloacetate + Acetyl-CoA => Citrate. Citrate + CoA <=> Acetyl-CoA + H2O + Oxaloacetate (R00351, EC 2.3.3.1, 2.3.3.5). Catalysed by citrate synthase: CCR98_16900; 2-methylcitrate synthase: CCR98_15755.
(2) Citrate => Isocitrate. Citrate <=> cis-Aconitate + H2O (R01325, EC 4.2.1.3). Catalysed by aconitate hydratase 2 / 2-methylisocitrate dehydratase: acnB (CCR98_09850); aconitate hydratase A / 2-methylisocitrate dehydratase: acnA (CCR98_09835). Then: Isocitrate <=> cis-Aconitate + H2O (R01900, EC 4.2.1.3). Catalysed by aconitate hydratase 2 / 2-methylisocitrate dehydratase: acnB; aconitate hydratase A / 2-methylisocitrate dehydratase: acnA. Alternatively: Citrate <=> Isocitrate (R01324, EC 4.2.1.3). Catalysed by aconitate hydratase 2 / 2-methylisocitrate dehydratase: acnB; aconitate hydratase A / 2-methylisocitrate dehydratase: acnA.
(3) Isocitrate => 2-Oxoglutarate. Isocitrate + NADP+ <=> Oxalosuccinate + NADPH + H+ (R01899, EC 1.1.1.42). Catalysed by isocitrate dehydrogenase: CCR98_18950. Then: Oxalosuccinate <=> 2-Oxoglutarate + CO2 (R00268, EC 1.1.1.42). Catalysed by isocitrate dehydrogenase: CCR98_18950. Alternatively: Isocitrate + NADP+ <=> 2-Oxoglutarate + CO2 + NADPH + H+ (R00267, EC 1.1.1.42). Catalysed by isocitrate dehydrogenase: CCR98_18950. Alternatively: Isocitrate + NAD+ <=> 2-Oxoglutarate + CO2 + NADH + H+ (R00709, EC 1.1.1.41). Catalysed by isocitrate dehydrogenase (NAD+): CCR98_04455.

Reaction sequence 2
(1) L-Glutamate => N-Acetyl-L-glutamate. Acetyl-CoA + L-Glutamate <=> CoA + N-Acetyl-L-glutamate (R00259, EC 2.3.1.1). Catalysed by bifunctional N-acetylglutamate synthase/kinase: CCR98_14155.
(2) N-Acetyl-L-glutamate => N-Acetyl-L-glutamate 5-phosphate. ATP + N-Acetyl-L-glutamate <=> ADP + N-Acetyl-L-glutamate 5-phosphate (R02649, EC 2.7.2.8). Catalysed by bifunctional N-acetylglutamate synthase/kinase: CCR98_14155.
(3) N-Acetyl-L-glutamate 5-phosphate => N-Acetyl-L-glutamate 5-semialdehyde. N-Acetyl-L-glutamate 5-semialdehyde + Orthophosphate + NADP+ <=> N-Acetyl-L-glutamate 5-phosphate + NADPH + H+ (R03443, EC 1.2.1.38). Catalysed by N-acetyl-gamma-glutamyl-phosphate reductase: CCR98_14145.
(4) N-Acetyl-L-glutamate 5-semialdehyde => N-Acetylornithine. N-Acetylornithine + 2-Oxoglutarate <=> N-Acetyl-L-glutamate 5-semialdehyde + L-Glutamate (R02283, EC 2.6.1.11). Catalysed by acetylornithine/N-succinyldiaminopimelate aminotransferase: CCR98_17100.
(5) N-Acetylornithine => L-Ornithine. N-Acetylornithine + H2O <=> Acetate + L-Ornithine (R00669, EC 3.5.1.16). Catalysed by acetylornithine deacetylase: CCR98_14160.

Reaction sequence 3
(1) 3-Methyl-2-oxobutanoic acid + Acetyl-CoA => alpha-Isopropylmalate. alpha-Isopropylmalate + CoA <=> Acetyl-CoA + 3-Methyl-2-oxobutanoic acid + H2O (R01213, EC 2.3.3.13). Catalysed by 2-isopropylmalate synthase: CCR98_17315.
(2) alpha-Isopropylmalate => (2R,3S)-3-Isopropylmalate. alpha-Isopropylmalate <=> 2-Isopropylmaleate + H2O (R03968, EC 4.2.1.33). Catalysed by 3-isopropylmalate/(R)-2-methylmalate dehydratase large subunit: leuC (CCR98_17325); 3-isopropylmalate/(R)-2-methylmalate dehydratase small subunit: leuD (CCR98_17330). Then: (2R,3S)-3-Isopropylmalate <=> 2-Isopropylmaleate + H2O (R04001, EC 4.2.1.33). Catalysed by 3-isopropylmalate/(R)-2-methylmalate dehydratase large subunit: leuC; 3-isopropylmalate/(R)-2-methylmalate dehydratase small subunit: leuD.
(3) (2R,3S)-3-Isopropylmalate => 4-Methyl-2-oxopentanoate. (2R,3S)-3-Isopropylmalate + NAD+ <=> (2S)-2-Isopropyl-3-oxosuccinate + NADH + H+ (R04426, EC 1.1.1.85). Catalysed by 3-isopropylmalate dehydrogenase: leuB (CCR98_17335). Then: 4-Methyl-2-oxopentanoate + CO2 <=> (2S)-2-Isopropyl-3-oxosuccinate (R01652). Non-enzymatic.

Reaction sequence 4 (genes listed for only part of it)
(1) Pyruvate => (S)-2-Acetolactate. (S)-2-Acetolactate + CO2 <=> 2 Pyruvate (R00226, EC 2.2.1.6). Catalysed by acetolactate synthase I/II/III large subunit: CCR98_09785, CCR98_17300; acetolactate synthase II small subunit: CCR98_17305.
(2) (S)-2-Acetolactate <=> 3-Hydroxy-3-methyl-2-oxobutanoic acid (R05071, EC 1.1.1.86). Catalysed by ketol-acid reductoisomerase: CCR98_17295.
(3) 3-Hydroxy-3-methyl-2-oxobutanoic acid => (R)-2,3-Dihydroxy-3-methylbutanoate. (R)-2,3-Dihydroxy-3-methylbutanoate + NADP+ <=> 3-Hydroxy-3-methyl-2-oxobutanoic acid + NADPH + H+ (R04440, EC 1.1.1.86). Catalysed by ketol-acid reductoisomerase: CCR98_17295.
- Alternative to steps 2-3: (S)-2-Acetolactate => (R)-2,3-Dihydroxy-3-methylbutanoate. (R)-2,3-Dihydroxy-3-methylbutanoate + NADP+ <=> (S)-2-Acetolactate + NADPH + H+ (R04439, EC 1.1.1.86). Catalysed by ketol-acid reductoisomerase: CCR98_17295.
(4) (R)-2,3-Dihydroxy-3-methylbutanoate => 3-Methyl-2-oxobutanoic acid. Reaction R04441. No gene is listed for this step.
(5) 3-Methyl-2-oxobutanoic acid <=> L-Valine. L-Valine + 2-Oxoglutarate <=> 3-Methyl-2-oxobutanoic acid + L-Glutamate (R01214, EC 2.6.1.42). Catalysed by branched-chain amino acid aminotransferase: CCR98_03865.
(6) New starting compound: 2-Oxobutanoate => (S)-2-Aceto-2-hydroxybutanoate. Pyruvate + 2-Oxobutanoate <=> (S)-2-Aceto-2-hydroxybutanoate + CO2 (R08648, EC 2.2.1.6). Catalysed by acetolactate synthase I/II/III large subunit: CCR98_09785, CCR98_17300; acetolactate synthase II small subunit: CCR98_17305.
(7) (S)-2-Aceto-2-hydroxybutanoate <=> (R)-3-Hydroxy-3-methyl-2-oxopentanoate (R05069, EC 1.1.1.86). Catalysed by ketol-acid reductoisomerase: CCR98_17295.
(8) (R)-3-Hydroxy-3-methyl-2-oxopentanoate => (R)-2,3-Dihydroxy-3-methylpentanoate. (R)-2,3-Dihydroxy-3-methylpentanoate + NADP+ <=> (R)-3-Hydroxy-3-methyl-2-oxopentanoate + NADPH + H+ (R05068, EC 1.1.1.86). Catalysed by ketol-acid reductoisomerase: CCR98_17295.
(9) (R)-2,3-Dihydroxy-3-methylpentanoate => (S)-3-Methyl-2-oxopentanoic acid. Reaction R05070. No gene is listed for this step.
(10) (S)-3-Methyl-2-oxopentanoic acid <=> L-Isoleucine. L-Isoleucine + 2-Oxoglutarate <=> (S)-3-Methyl-2-oxopentanoic acid + L-Glutamate (R02199, EC 2.6.1.42). Catalysed by branched-chain amino acid aminotransferase: CCR98_03865.

Reaction sequence 5 (genes listed for only part of it)
(1) Pyruvate => (R)-2-Methylmalate. Reaction R07399. No gene is listed for this step.
(2) (R)-2-Methylmalate => 2-Methylmaleate. (R)-2-Methylmalate <=> 2-Methylmaleate + H2O (R03896, EC 4.2.1.35). Catalysed by 3-isopropylmalate/(R)-2-methylmalate dehydratase large subunit: leuC; 3-isopropylmalate/(R)-2-methylmalate dehydratase small subunit: leuD.
(3) 2-Methylmaleate => D-erythro-3-Methylmalate. 2-Methylmaleate + H2O <=> D-erythro-3-Methylmalate (R03898, EC 4.2.1.35). Catalysed by 3-isopropylmalate/(R)-2-methylmalate dehydratase large subunit: leuC; 3-isopropylmalate/(R)-2-methylmalate dehydratase small subunit: leuD.
(4) D-erythro-3-Methylmalate => 2-Oxobutanoate. 2-Oxobutanoate + CO2 + NADH + H+ <=> D-erythro-3-Methylmalate + NAD+ (R00994, EC 1.1.1.85). Catalysed by 3-isopropylmalate dehydrogenase: leuB.

Further reactions
- 4-Phospho-L-aspartate => L-Aspartate 4-semialdehyde. L-Aspartate 4-semialdehyde + Orthophosphate + NADP+ <=> 4-Phospho-L-aspartate + NADPH + H+ (R02291, EC 1.2.1.11). Catalysed by aspartate-semialdehyde dehydrogenase: CCR98_14830.
- 2-Oxoglutarate <=> L-Glutamate. L-Alanine + 2-Oxoglutarate <=> Pyruvate + L-Glutamate (R00258, EC 2.6.1.2). Catalysed by alanine-synthesizing transaminase: CCR98_17490.
- 2-Oxoglutarate => Succinyl-CoA. 2-Oxoglutarate + CoA + NAD+ <=> Succinyl-CoA + CO2 + NADH + H+ (R08549, EC 1.2.1.105). Catalysed by 2-oxoglutarate dehydrogenase E1 component: CCR98_13670; dihydrolipoyl dehydrogenase: lpdA (CCR98_13680), lpdA (CCR98_18265); 2-oxoglutarate dehydrogenase E2 component (dihydrolipoamide succinyltransferase): CCR98_13675.
- 2-Oxoadipate => Glutaryl-CoA. 2-Oxoadipate + CoA + NAD+ <=> Glutaryl-CoA + CO2 + NADH + H+ (R01933, EC 1.2.1.-). Catalysed by dihydrolipoyl dehydrogenase: lpdA; 2-oxoglutarate dehydrogenase E2 component (dihydrolipoamide succinyltransferase): CCR98_13675.
- Pyruvate => Acetyl-CoA. Pyruvate + CoA + NAD+ <=> Acetyl-CoA + CO2 + NADH + H+ (R00209, EC 1.2.1.104). Catalysed by pyruvate dehydrogenase E1 component: aceE (CCR98_02085), aceE (CCR98_08160); dihydrolipoyl dehydrogenase: lpdA; pyruvate dehydrogenase E2 component (dihydrolipoyllysine-residue acetyltransferase): aceF (CCR98_18270).
- 3-Methyl-2-oxobutanoic acid => 2-Methylpropanoyl-CoA. 3-Methyl-2-oxobutanoic acid + CoA + NAD+ <=> 2-Methylpropanoyl-CoA + CO2 + NADH + H+ (R01210, EC 1.2.1.25). Catalysed by 2-oxoisovalerate dehydrogenase E1 component subunit alpha: pdhA (CCR98_19275); 2-oxoisovalerate dehydrogenase E1 component subunit beta: CCR98_19280; dihydrolipoyl dehydrogenase: lpdA; 2-oxoisovalerate dehydrogenase E2 component (dihydrolipoyl transacylase): CCR98_19290; 2-oxoisovalerate dehydrogenase E1 component: CCR98_13720.
- 2-Oxobutanoate <=> (S)-2-Aminobutanoate. (S)-2-Aminobutanoate + 2-Oxoglutarate <=> 2-Oxobutanoate + L-Glutamate (R10991, EC 2.6.1.42). Catalysed by branched-chain amino acid aminotransferase: CCR98_03865.
- (S)-3-Methyl-2-oxopentanoic acid => (S)-2-Methylbutanoyl-CoA. (S)-3-Methyl-2-oxopentanoic acid + CoA + NAD+ <=> (S)-2-Methylbutanoyl-CoA + CO2 + NADH + H+ (R03171, EC 1.2.1.25). Catalysed by 2-oxoisovalerate dehydrogenase E1 component subunit alpha: pdhA; 2-oxoisovalerate dehydrogenase E1 component subunit beta: CCR98_19280; dihydrolipoyl dehydrogenase: lpdA; 2-oxoisovalerate dehydrogenase E2 component (dihydrolipoyl transacylase): CCR98_19290; 2-oxoisovalerate dehydrogenase E1 component: CCR98_13720.
- alpha-Isopropylmalate => (2R,3S)-3-Isopropylmalate. (2R,3S)-3-Isopropylmalate <=> alpha-Isopropylmalate (R10170, EC 4.2.1.33). Catalysed by 3-isopropylmalate/(R)-2-methylmalate dehydratase large subunit: leuC; 3-isopropylmalate/(R)-2-methylmalate dehydratase small subunit: leuD.
- (2R,3S)-3-Isopropylmalate => 4-Methyl-2-oxopentanoate. (2R,3S)-3-Isopropylmalate + NAD+ <=> 4-Methyl-2-oxopentanoate + CO2 + NADH + H+ (R10052, EC 1.1.1.85). Catalysed by 3-isopropylmalate dehydrogenase: leuB.
- 4-Methyl-2-oxopentanoate <=> L-Leucine. L-Leucine + 2-Oxoglutarate <=> 4-Methyl-2-oxopentanoate + L-Glutamate (R01090, EC 2.6.1.42). Catalysed by branched-chain amino acid aminotransferase: CCR98_03865.
- 4-Methyl-2-oxopentanoate => 3-Methylbutanoyl-CoA. 4-Methyl-2-oxopentanoate + CoA + NAD+ <=> 3-Methylbutanoyl-CoA + CO2 + NADH + H+ (R01651, EC 1.2.1.25). Catalysed by 2-oxoisovalerate dehydrogenase E1 component subunit alpha: pdhA; 2-oxoisovalerate dehydrogenase E1 component subunit beta: CCR98_19280; dihydrolipoyl dehydrogenase: lpdA; 2-oxoisovalerate dehydrogenase E2 component (dihydrolipoyl transacylase): CCR98_19290; 2-oxoisovalerate dehydrogenase E1 component: CCR98_13720.
- 2-(2'-Methylthio)ethylmalic acid <=> 3-(2'-Methylthio)ethylmalic acid (R08620, EC 4.2.1.170). Catalysed by 3-isopropylmalate/(R)-2-methylmalate dehydratase large subunit: leuC.
- Links 2-Oxo-5-methylthiopentanoic acid and Homomethionine. 2-Oxo-5-methylthiopentanoic acid + L-Amino acid <=> Homomethionine + 2-Oxo acid (R08622, EC 2.6.1.-). Catalysed by branched-chain amino acid aminotransferase: CCR98_03865.
- 2-(3'-Methylthio)propylmalic acid <=> 3-(3'-Methylthio)propylmalic acid (R08624, EC 4.2.1.170). Catalysed by 3-isopropylmalate/(R)-2-methylmalate dehydratase large subunit: leuC.
- Links 2-Oxo-6-methylthiohexanoic acid and Dihomomethionine. 2-Oxo-6-methylthiohexanoic acid + L-Amino acid <=> Dihomomethionine + 2-Oxo acid (R08626, EC 2.6.1.-). Catalysed by branched-chain amino acid aminotransferase: CCR98_03865.
- 2-(4'-Methylthio)butylmalic acid <=> 3-(4'-Methylthio)butylmalic acid (R08628, EC 4.2.1.170). Catalysed by 3-isopropylmalate/(R)-2-methylmalate dehydratase large subunit: leuC.
- 2-(5'-Methylthio)pentylmalic acid <=> 3-(5'-Methylthio)pentylmalic acid (R08634, EC 4.2.1.170). Catalysed by 3-isopropylmalate/(R)-2-methylmalate dehydratase large subunit: leuC.
- 2-(6'-Methylthio)hexylmalic acid <=> 3-(6'-Methylthio)hexylmalic acid (R08641, EC 4.2.1.170). Catalysed by 3-isopropylmalate/(R)-2-methylmalate dehydratase large subunit: leuC.
- 2-(7'-Methylthio)heptylmalic acid <=> 3-(7'-Methylthio)heptylmalic acid (R08645, EC 4.2.1.170). Catalysed by 3-isopropylmalate/(R)-2-methylmalate dehydratase large subunit: leuC.

This pathway is 2-Oxocarboxylic acid metabolism - Stenotrophomonas sp. WZN-1.
KEGG pathway sten01210
Class: Pathway map

Modules complete in this genome
- Ornithine biosynthesis, glutamate => ornithine (M00028)
- Citrate cycle, first carbon oxidation, oxaloacetate => 2-oxoglutarate (M00010)
- Citrate cycle, second carbon oxidation, 2-oxoglutarate => oxaloacetate (M00011)
- Leucine biosynthesis, 2-oxoisovalerate => 2-oxoisocaproate (M00432)
- Pyruvate oxidation, pyruvate => acetyl-CoA (M00307)
